META-1 (Salb-GEM): flavin biosynthesis II (archaea)
Organism: Streptomyces albus J1074
4 reactions and 5 genes.

- ATP + FMN + H+ -> FAD + diphosphate in the system. FAD synthetase;FMN adenylyltransferase (EC 2.7.7.2), encoded by AGI87535.1 or AGI91488.1.
- D-ribulose 5-phosphate -> 1-deoxy-L-glycero-tetrulose 4-phosphate + formate + H+ in the system. 3,4-dihydroxy-2-butanone-4-phosphate synthase;3,4-dihydroxy-2-butanone 4-phosphate synthase;3,4 dihydroxy-2-butanone-4-phosphate synthase (EC 4.1.99.12), encoded by AGI91717.1.
- 5-amino-6-(D-ribitylamino)uracil + 1-deoxy-L-glycero-tetrulose 4-phosphate -> 6,7-dimethyl-8-(1-D-ribityl)lumazine + H+ + phosphate + 2 H2O in the system. 6,7-dimethyl-8-ribityllumazine synthase (EC 2.5.1.78), encoded by AGI91718.1.
- 2 6,7-dimethyl-8-(1-D-ribityl)lumazine + H+ -> 5-amino-6-(D-ribitylamino)uracil + riboflavin in the system. riboflavine synthetase;riboflavin synthase;riboflaving synthase (EC 2.5.1.9), encoded by AGI91715.1.

Genes: AGI87535.1, AGI91488.1, AGI91717.1, AGI91715.1, AGI91718.1